Tryptophan metabolism in Escherichia albertii TW07627
Subsystem of AGORA 1.03 Escherichia albertii TW07627, a genome-scale metabolic model of Escherichia albertii TW07627. It holds 14 reactions and 12 genes.

1. 5-Hydroxy-L-Tryptophan Decarboxy-Lyase (5HLTDL), EC 4.1.1.28
   5-hydroxy-L-tryptophan + H+ => CO2 + serotonin(1+)  (cytosol)
   Genes: g.1841.peg.4623

2. 5-Hydroxykynurenamine Decarboxy-Lyase (5HXKYNDCL), EC 4.1.1.28
   5-hydroxykynurenine + H+ => 5-Hydroxykynurenamine + CO2  (cytosol)
   Genes: g.1841.peg.4623

3. Acetyl Coenzyme A C-Acetyltransferase (ACACT1r), EC 2.3.1.9
   2 Acetyl-CoA <=> Acetoacetyl-CoA + CoA  (cytosol)
   Genes: ((g.1841.peg.3597 or g.1841.peg.141)) or ((g.1841.peg.938 or g.1841.peg.593 or g.1841.peg.3597))

4. anthranilate synthase (ANS), EC 4.1.3.27
   chorismate + L-glutamine => anthranilate + L-glutamate(1-) + H+ + pyruvate  (cytosol)
   Genes: 502347.3.peg.2185 or 502347.3.peg.2186

5. anthranilate phosphoribosyltransferase (ANPRT), EC 2.4.2.18
   anthranilate + 5-Phospho-alpha-D-ribose 1-diphosphate => Diphosphate + N-(5-Phospho-D-ribosyl)anthranilate  (cytosol)
   Genes: 502347.3.peg.2185

6. phosphoribosylanthranilate isomerase (PRAI), EC 5.3.1.24
   N-(5-Phospho-D-ribosyl)anthranilate <=> 1-(2-Carboxyphenylamino)-1-deoxy-D-ribulose 5-phosphate  (cytosol)
   Genes: 502347.3.peg.2184

7. indole-3-glycerol-phosphate synthase (IGPS), EC 4.1.1.48
   1-(2-Carboxyphenylamino)-1-deoxy-D-ribulose 5-phosphate + H+ => C-(3-Indolyl)-glycerol 3-phosphate + CO2 + H2O  (cytosol)
   Genes: 502347.3.peg.2184

8. tryptophan synthase (indoleglycerol phosphate) (TRPS1), EC 4.2.1.20
   C-(3-Indolyl)-glycerol 3-phosphate + L-serine => Glyceraldehyde 3-phosphate + H2O + L-tryptophan  (cytosol)
   Genes: 502347.3.peg.2182 or 502347.3.peg.2183

9. L-Tryptophan Decarboxy-Lyase (LTDCL), EC 4.1.1.28
   H+ + L-tryptophan => CO2 + tryptaminium  (cytosol)
   Genes: g.1841.peg.4623

10. Tryptophanase (L-tryptophan) irreversible (TRPAS2i)
   H2O + L-tryptophan => Indole + Ammonium + pyruvate  (cytosol)
   Genes: g.1841.peg.3809

11. tryptophan synthase (indole) (TRPS2), EC 4.2.1.122, 4.2.1.20
   Indole + L-serine => H2O + L-tryptophan  (cytosol)
   Genes: 502347.3.peg.2182 or 502347.3.peg.2183

12. tryptophan transaminase (TRPTA), EC 2.6.1.27
   2-Oxoglutarate + L-tryptophan <=> L-glutamate(1-) + Indolepyruvate  (cytosol)
   Genes: 502347.3.peg.1828

13. tryptophan synthase (indoleglycerol phosphate) (TRPS3), EC 4.1.2.8, 4.2.1.20
   C-(3-Indolyl)-glycerol 3-phosphate => Glyceraldehyde 3-phosphate + Indole  (cytosol)
   Genes: 502347.3.peg.2182 or 502347.3.peg.2183

14. anthranilate synthase 2 (ANS2), EC 4.1.3.27
   chorismate + Ammonium => anthranilate + H2O + H+ + pyruvate  (cytosol)
   Genes: 502347.3.peg.2185 or 502347.3.peg.2186